beta-Alanine metabolism in Bacillus cereus AH187
Subsystem of Bacillus cereus AH187 (F4810/72) (Tharos-ux/miscoto_tp), a genome-scale metabolic model of Bacillus cereus AH187. It holds 3 reactions and 4 genes.

1. Aminobutyraldehyde dehydrogenase (ABUTD), EC 1.2.1.19
   H2O + NAD+ + 4-Aminobutanal => NADH + 2 H+ + 4-Aminobutanoate  (cytosol)
   Genes: 6666666.58844.peg.1637 or 6666666.58844.peg.3749 or 6666666.58844.peg.3742

2. 4-Aminobutyraldehyde:nad[c]+ oxidoreductase (ABUTR), EC 1.2.1.3
   H2O + NADP+ + 4-Aminobutanal <=> 2 H+ + NADPH + 4-Aminobutanoate  (cytosol)
   Genes: 6666666.58844.peg.1637 or 6666666.58844.peg.3749 or 6666666.58844.peg.3742

3. aspartate 1-decarboxylase (ASP1DC), EC 4.1.1.15
   H+ + L-aspartate(1-) => CO2 + beta-alanine  (cytosol)
   Genes: 6666666.58844.peg.1897

Genes: 6666666.58844.peg.1637, 6666666.58844.peg.3749, 6666666.58844.peg.3742, 6666666.58844.peg.1897